glyoxylatecycle in an organism or community that the file does not name
Subsystem of PlantCoreMetabolism v1.3.0 (Toepfer-Lab/Anatomical_Constraints_C4), a genome-scale metabolic model of an organism or community that the file does not name. It holds 12 reactions.

- Citrate <-> H2O + CIS-ACONITATE in the cytoplasm. ACONITATEDEHYDR-RXN:Aconitate hydratase (EC 4.2.1.3), no gene assigned.
- CIS-ACONITATE + H2O <-> THREO-DS-ISO-CITRATE in the cytoplasm. ACONITATEHYDR-RXN:NIL (EC 4.2.1.3), no gene assigned.
- THREO-DS-ISO-CITRATE -> Glyoxalate + Succinate in the peroxisome. ISOCIT-CLEAV-RXN:Isocitrate lyase (EC 4.1.3.1), no gene assigned.
- Glyoxalate + H2O + ACETYL-COA -> H+ + CO-A + L-Malate in the peroxisome. MALSYN-RXN:NIL (EC 2.3.3.9), no gene assigned.
- L-Malate + NAD <-> H+ + NADH + OXALACETIC_ACID in the peroxisome. MALATE-DEH-RXN:Malate dehydrogenase (EC 1.1.1.37), no gene assigned.
- H2O + OXALACETIC_ACID + ACETYL-COA -> Citrate + H+ + CO-A in the peroxisome. CITSYN-RXN:Citrate (si)-synthase (EC 2.3.3.1), no gene assigned.
- L-Malate + NAD <-> H+ + NADH + OXALACETIC_ACID in the cytoplasm. MALATE-DEH-RXN:Malate dehydrogenase (EC 1.1.1.37), no gene assigned.
- L-Malate + NAD <-> H+ + NADH + OXALACETIC_ACID in the plastid. MALATE-DEH-RXN:Malate dehydrogenase (EC 1.1.1.37), no gene assigned.
- L-Malate + NAD <-> OXALACETIC_ACID + H+ + NADH in the mitochondrion. MALATE-DEH-RXN:Malate dehydrogenase (EC 1.1.1.37), no gene assigned.
- H2O + OXALACETIC_ACID + ACETYL-COA -> Citrate + CO-A + H+ in the mitochondrion. CITSYN-RXN:Citrate (si)-synthase (EC 2.3.3.1), no gene assigned.
- Citrate <-> H2O + CIS-ACONITATE in the mitochondrion. ACONITATEDEHYDR-RXN:Aconitate hydratase (EC 4.2.1.3), no gene assigned.
- H2O + CIS-ACONITATE <-> THREO-DS-ISO-CITRATE in the mitochondrion. ACONITATEHYDR-RXN:NIL (EC 4.2.1.3), no gene assigned.